Path2Models BMID000000141313: Ascorbate and aldarate metabolism
Organism: Xanthomonas oryzae pv. oryzae (strain MAFF 311018)
6 reactions and 10 genes.
The model assigns no subsystems; reactions are grouped by the KEGG pathway of their KEGG reaction, so a group may be only a fragment of its pathway. Arrows are two-way because the pipeline did not curate directions.

- H2O + NADP(+) + 2,5-dioxopentanoate ⇌ 2 H(+) + 2-oxoglutarate + NADPH in the intracellular. 2,5-dioxopentanoate:NADP+ 5-oxidoreductase (EC 1.2.1.-, 1.2.1.26, 1.2.1.3), encoded by XOO_2105 or XOO_3521 or MetaCyc_GIX9_3023_MONOMER.
- ascorbate + Protein N(pi)-phospho-L-histidine ⇌ Protein histidine + L-ascorbate-6-phosphate in the intracellular. R07671 (EC 2.7.1.69), encoded by XOO_1177.
- H2O + L-gulono-1,4-lactone ⇌ H(+) + L-gulonate in the intracellular. L-Gulono-1,4-lactone lactonohydrolase (EC 3.1.1.17, 3.1.1.25), encoded by XOO_4033 or MetaCyc_GIX9_3573_MONOMER or MetaCyc_GIX9_4092_MONOMER.
- H2O + UDP-D-glucose(2-) + 2 NAD(+) ⇌ 3 H(+) + 2 NADH(2-) + UDP-alpha-D-glucuronate(3-) in the intracellular. UDP-glucose:NAD+ 6-oxidoreductase (EC 1.1.1.22), encoded by XOO_1946 or MetaCyc_GIX9_1972_MONOMER.
- H(+) + NADH(2-) + L-galactono-1,4-lactone ⇌ L-galactopyranose + NAD(+) in the intracellular. L-galactose:NAD+ 1-oxidoreductase (EC 1.1.1.122, 1.1.1.316), encoded by XOO_4276.
- 3 H(+) + NADH(2-) + D-glucarate ⇌ D-glucurono-6,3-lactone + 2 H2O + NAD(+) in the intracellular. D-Glucuronolactone:NAD+ oxidoreductase (EC 1.2.1.3), encoded by XOO_2105 or XOO_3521.